# Cardiolipin Biosynthesis CL(22:5(7Z,10Z,13Z,16Z,19Z)/14:0/16:1(9Z)/18:2(9Z,12Z)) (SMP0229773)

Organism: Homo sapiens
Category: Metabolite Pathway / Metabolic

## Description
Cardiolipin (CL) is an important component of the inner mitochondrial membrane where it constitutes about 20% of the total lipid composition. It is essential for the optimal function of numerous enzymes that are involved in mitochondrial energy metabolism (Wikipedia). Cardiolipin biosynthesis occurs mainly in the mitochondria, but there also exists an alternative synthesis route for CDP-diacylglycerol that takes place in the endoplasmic reticulum. This second route may supplement this pathway. All membrane-localized enzymes are coloured dark green in the image. First, dihydroxyacetone phosphate (or glycerone phosphate) from glycolysis is used by the cytosolic enzyme glycerol-3-phosphate dehydrogenase [NAD(+)] to synthesize sn-glycerol 3-phosphate. Second, the mitochondrial outer membrane enzyme glycerol-3-phosphate acyltransferase esterifies an acyl-group to the sn-1 position of sn-glycerol 3-phosphate to form 1-acyl-sn-glycerol 3-phosphate (lysophosphatidic acid or LPA). Third, the enzyme 1-acyl-sn-glycerol-3-phosphate acyltransferase converts LPA into phosphatidic acid (PA or 1,2-diacyl-sn-glycerol 3-phosphate) by esterifying an acyl-group to the sn-2 position of the glycerol backbone. PA is then transferred to the inner mitochondrial membrane to continue cardiolipin synthesis. Fourth, magnesium-dependent phosphatidate cytidylyltransferase catalyzes the conversion of PA into CDP-diacylglycerol. Fifth, CDP-diacylglycerol--glycerol-3-phosphate 3-phosphatidyltransferase synthesizes phosphatidylglycerophosphate (PGP). Sixth, phosphatidylglycerophosphatase and protein-tyrosine phosphatase dephosphorylates PGP to form phosphatidylglycerol (PG). Last, cardiolipin synthase catalyzes the synthesis of cardiolipin by transferring a phosphatidyl group from a second CDP-diacylglycerol to PG. It requires a divalent metal cation cofactor.

## Reactions among these elements
1. Dihydroxyacetone phosphate + NADH => Glycerol 3-phosphate + NAD; enzyme: Glycerol-3-phosphate dehydrogenase [NAD(+)], cytoplasmic (GPD1)
2. Clupanodonoyl-CoA + Glycerol 3-phosphate => Coenzyme A + LysoPA(22:5(7Z,10Z,13Z,16Z,19Z)/0:0); enzyme: Glycerol-3-phosphate acyltransferase (GPAM)

## Proteins
Glycerol-3-phosphate dehydrogenase [NAD(+)], cytoplasmic (GPD1, P21695); 1-Acyl-sn-glycerol-3-phosphate acyltransferase epsilon (AGPAT5, Q9NUQ2); Phosphatidate cytidylyltransferase 2 (CDS2, O95674); CDP-diacylglycerol--glycerol-3-phosphate 3-phosphatidyltransferase, mitochondrial (PGS1, Q32NB8); Phosphatidylglycerophosphatase and protein-tyrosine phosphatase 1 (PTPMT1, Q8WUK0); Cardiolipin synthase (CRLS1, Q9UJA2); Glycerol-3-phosphate acyltransferase

## Genes in the diagram
GPAM

## Metabolites
CDP-DG(16:1(9Z)/18:2(9Z,12Z)); Clupanodonoyl-CoA; Coenzyme A; Cytidine monophosphate; Cytidine triphosphate; Dihydroxyacetone phosphate; Glycerol 3-phosphate; Hydrogen Ion; LysoPA(22:5(7Z,10Z,13Z,16Z,19Z)/0:0); NAD; NADH; PA(22:5(7Z,10Z,13Z,16Z,19Z)/14:0); PG(16:0/16:0); Phosphate; Pyrophosphate; Tetradecanoyl-CoA ; Water

## References
PMID 16678169, PMID 21173190, PMID 22409430, PMID 16460752, PMID 24549054, PMID 7772607, PMID 14702039, PMID 17974005